Phospholipid Biosynthesis CL(14:1(11Z)/14:1(11Z)/18:0/22:0) (PW758697)

Organism: Escherichia coli
Category: Metabolic

Description
Phospholipids are membrane components in E. coli. The major phospholipids of E. coli are phosphatidylethanolamine, phosphatidylglycerol and cardiolipin. All phospholipids contain sn-glycerol-3-phosphate esterified with fatty acids at the sn-1 and sn-2 positions. The reaction starts from a glycerone phosphate (dihydroxyacetone phosphate) produced in glycolysis. The glycerone phosphate is transformed to a sn-glycerol 3-phosphate (glycerol 3 phosphate) by NADPH driven glycerol-3-phosphate dehydrogenase. Sn-glycerol 3-phosphate is transformed to a 1-acyl-sn-glycerol 3-phosphate(1-oleyl-2-lyso-phosphatidate , 1-palmitoylglycerol 3-phosphate , 1-stearoyl-sn-glycerol 3-phosphate). This can be achieve by a sn-glycerol-3-phosphate 1-0-acyltransferase that interacts either with a long-chain acyl-CoA or with an acyl-[acp]. The 1-acyl-sn-glycerol 3-phosphate is transformed into a 1,2-diacyl-sn-glycerol 3-phosphate through a 1-acylglycerol-3-phosphate O-acyltransferase. This compound is then converted into a CPD-diacylglycerol through a CTP (phosphatidate cytididyltransferase. CPD-diacylglycerol can be transformed either to a L-1-phosphatidylserine or a L-1-phosphatidylglycerol-phosphate through a phosphatidylserine synthase or a phosphatidylglycerophosphate synthase respectively. The L-1-phosphatidylserine transforms into L-1-phosphatidylethanolamine through a phosphatidylserine decarboxylase, o the other hand L-1-phosphatidylglycerol-phosphate gets transformed into a L-1-phosphatidyl-glycerol through a phosphatidylglycerophosphatase. These 2 products combines produce a cardiolipin and a ethanolamine. The L-1 phosphatidyl-glycerol can also interact with cardiolipin synthase resulting in a glycerol and a cardiolipin.

References
PMID 26443744